One subsystem of AGORA2 Rhodococcus equi ATCC 33707, a genome-scale metabolic model of Rhodococcus equi ATCC 33707, version 2.01: 65 reactions and 45 genes.

- AMP + ATP <-> 2 ADP in the cytosol. Adenylate Kinase (EC 2.7.4.3), encoded by 525370.3.2881_17.peg.
- AMP + GTP <-> ADP + GDP in the cytosol. Adentylate Kinase (GTP) (EC 2.7.4.10, 2.7.4.4), encoded by 525370.3.2881_17.peg.
- ATP -> 3,5-cyclic AMP(1-) + Diphosphate in the cytosol. Adenylate Cyclase (EC 4.6.1.1), encoded by ((g.26854.CDS.3945 or g.26854.CDS.4042 or g.26854.CDS.754 or g.26854.CDS.1053)) or ((g.26854.CDS.3945 or g.26854.CDS.4042 or g.26854.CDS.754 or g.26854.CDS.1053)).
- ADPribose + H2O -> AMP + 2 H+ + alpha-D-Ribose 5-phosphate in the cytosol. ADPribose Diphosphatase (EC 3.6.1.13), encoded by g.26854.CDS.1247.
- Adenylylselenate + ATP -> 3-Phosphoadenylylselenate + ADP + H+ in the cytosol. Adenylyl-Selenate Kinase (EC 2.7.1.25), encoded by 525370.3.peg.2542.
- L-aspartate + GTP + IMP -> N6-(1,2-Dicarboxyethyl)-AMP + GDP + 2 H+ + phosphate in the cytosol. Adenylosuccinate Synthase (EC 6.3.4.4), encoded by 525370.3.1330.peg.
- H2O + adenosine 3,5-bismonophosphate(4-) -> AMP + phosphate in the cytosol. 3, 5-Bisphosphate Nucleotidase (EC 3.1.3.7, 3.1.3.97), no gene assigned.
- ATP + Cytidine -> ADP + CMP + H+ in the cytosol. ATPcytidine 5-Phosphotransferase (EC 2.7.1.213, 2.7.1.48), encoded by g.26854.CDS.4832.
- Cytidine + GTP -> CMP + GDP + H+ in the cytosol. cytidine kinase (GTP) (EC 2.7.1.213, 2.7.1.48), encoded by g.26854.CDS.4832.
- ATP + CMP <-> ADP + CDP in the cytosol. Cytidylate Kinase (CMP) (EC 2.7.4.14, 2.7.4.25), encoded by g.26854.CDS.1678.
- AMP + CTP <-> ADP + CDP in the cytosol. adenylate kinase (CTP), encoded by 525370.3.2881_17.peg.
- ATP + CDP <-> ADP + CTP in the cytosol. Nucleoside-Diphosphate Kinase (ATP:CDP) (EC 2.7.4.6), encoded by g.26854.CDS.4785.
- CTP + H2O + H+ -> Ammonium + UTP in the cytosol. dCTP deaminase (EC 3.5.4.13), encoded by g.26854.CDS.155.
- ATP + Ammonium + UTP -> ADP + CTP + 2 H+ + phosphate in the cytosol. CTP Synthase (NH3) (EC 6.3.4.2), encoded by ((g.26854.CDS.1344)) or ((g.26854.CDS.1090)).
- Cytidine + UTP -> CMP + H+ + UDP in the cytosol. UTPcytidine 5-phosphotransferase (EC 2.7.1.48), encoded by g.26854.CDS.4832.
- ATP + UDP <-> ADP + UTP in the cytosol. Nucleoside-Diphosphate Kinase (ATP:UDP) (EC 2.7.4.6), encoded by 525370.3.4470_16.peg.
- AMP + UTP <-> ADP + UDP in the cytosol. Uridine triphosphate:AMP phosphotransferase (EC 2.7.4.10), encoded by 525370.3.2881_17.peg.
- CDP + Reduced thioredoxin -> dCDP + H2O + Oxidized thioredoxin in the cytosol. Ribonucleoside-Diphosphate Reductase (CDP) (EC 1.17.4.1), encoded by (g.26854.CDS.3557) and (g.26854.CDS.3433) and (g.26854.CDS.3467 or g.26854.CDS.4954).
- AMP + dCTP <-> ADP + dCDP in the cytosol. adenylate kinase (dCTP), encoded by 525370.3.2881_17.peg.
- ATP + dCMP <-> ADP + dCDP in the cytosol. Cytidylate Kinase (dCMP) (EC 2.7.4.13, 2.7.4.14, 2.7.4.25), encoded by g.26854.CDS.1678.
- ATP + dCDP <-> ADP + dCTP in the cytosol. Nucleoside-Diphosphate Kinase (ATP:dCDP) (EC 2.7.4.6), encoded by g.26854.CDS.4785.
- dCTP + H2O + H+ -> dUTP + Ammonium in the cytosol. dCTP deaminase (EC 3.5.4.13), encoded by g.26854.CDS.155.
- AMP + dUTP <-> ADP + dUDP in the cytosol. adenylate kinase (dUTP), encoded by 525370.3.2881_17.peg.
- ATP + dUDP <-> ADP + dUTP in the cytosol. Nucleoside-Diphosphate Kinase (ATP:dUDP) (EC 2.7.4.6), encoded by g.26854.CDS.4785.
- ATP + dUMP <-> ADP + dUDP in the cytosol. ATP:dUMP Phosphotransferase (EC 3.2.1.18), encoded by g.26854.CDS.706.
- ATP + dGMP <-> ADP + dGDP in the cytosol. Deoxyguanylate Kinase (dGMP:ATP) (EC 2.7.4.12, 2.7.4.13, 2.7.4.8), encoded by ((g.26854.CDS.706)) or ((g.26854.CDS.706)).
- AMP + dGTP <-> ADP + dGDP in the cytosol. adenylate kinase (dGTP), encoded by 525370.3.2881_17.peg.
- ATP + dGDP <-> ADP + dGTP in the cytosol. Nucleoside-Diphosphate Kinase (ATP:dGDP) (EC 2.7.4.6), encoded by g.26854.CDS.4785.
- dGTP + H2O -> Deoxyguanosine + triphosphate(5-) in the cytosol. Nucleoside triphosphate tripolyhydrolase (EC 3.1.5.1), encoded by g.26854.CDS.4923.
- AMP + triphosphate(5-) <-> ADP + Diphosphate in the cytosol. adenylate kinase (Inorganic triphosphate) (EC 2.7.4.3), encoded by g.26854.CDS.2579.
- Deoxyuridine + phosphate <-> 2-Deoxy-D-ribose 1-phosphate + uracil in the cytosol. Deoxyuridine Phosphorylase (EC 2.4.2.1, 2.4.2.2, 2.4.2.3, 2.4.2.4), encoded by g.26854.CDS.3733.
- H2O + IMP + NAD+ -> H+ + NADH + Xanthosine 5-phosphate in the cytosol. IMP Dehydrogenase (EC 1.1.1.205), encoded by 525370.3.2955_19.peg.
- ATP + L-glutamine + H2O + Xanthosine 5-phosphate -> AMP + L-glutamate + GMP + 2 H+ + Diphosphate in the cytosol. GMP Synthase (EC 6.3.5.2), encoded by 525370.3.1808_17.peg or 525370.3.2952_17.peg or 525370.3.2953_18.peg.
- ATP + GMP <-> ADP + GDP in the cytosol. Guanylate Kinase (GMP:ATP) (EC 2.7.4.8), encoded by ((g.26854.CDS.706)) or ((g.26854.CDS.706)).
- dATP + GMP <-> dADP + GDP in the cytosol. guanylate kinase (GMPdATP) (EC 2.7.4.8), encoded by g.26854.CDS.706.
- AMP + dATP <-> ADP + dADP in the cytosol. adenylate kinase (dATP), encoded by 525370.3.2881_17.peg.
- ATP + dADP <-> ADP + dATP in the cytosol. Nucleoside-Diphosphate Kinase (ATP:dADP) (EC 2.7.4.6), encoded by g.26854.CDS.4785.
- ATP + dAMP(2-) <-> ADP + dADP in the cytosol. ATP:AMP Phosphotransferase Ec:2.7.4.11, encoded by g.26854.CDS.2579.
- GMP + H2O -> Guanosine + phosphate in the cytosol. 5-Nucleotidase (GMP) (EC 3.1.3.5), encoded by g.26854.CDS.2246.
- Guanosine + H2O -> Guanine + D-ribose in the cytosol. Guanosine ribohydrolase (EC 3.2.2.1), encoded by g.26854.CDS.4233.
- Guanosine + H2O + H+ <-> Ammonium + xanthosine in the cytosol. Guanosine Aminohydrolase (EC 3.5.4.15), encoded by g.26854.CDS.1458.
- phosphate + xanthosine <-> alpha-D-Ribose 1-phosphate + Xanthine in the cytosol. Purine-Nucleoside Phosphorylase (Xanthosine) (EC 2.4.2.-, 2.4.2.1), encoded by g.26854.CDS.3733.
- Adenosine + phosphate <-> Adenine + alpha-D-Ribose 1-phosphate in the cytosol. Purine-Nucleoside Phosphorylase (Adenosine) (EC 2.4.2.1), encoded by g.26854.CDS.3733.
- H2O + xanthosine -> D-ribose + Xanthine in the cytosol. Xanthosine hydrolase (EC 3.2.2.8), encoded by g.26854.CDS.4233.
- H2O + Xanthosine 5-phosphate -> phosphate + xanthosine in the cytosol. 5-Nucleotidase (XMP) (EC 3.1.3.5), encoded by g.26854.CDS.2246.
- H2O + Inosine -> Hypoxanthine + D-ribose in the cytosol. Inosine hydrolase (EC 3.2.2.8), encoded by g.26854.CDS.4233.
- H2O + Hypoxanthine + NAD+ -> H+ + NADH + Xanthine in the cytosol. hypoxanthine dehydrogenase (EC 1.17.1.4), encoded by g.26854.CDS.2049.
- ATP + GDP <-> ADP + GTP in the cytosol. Nucleoside-Diphosphate Kinase (ATP:GDP) (EC 2.7.4.6), encoded by g.26854.CDS.4785.
- dAMP(2-) + H2O -> 2-deoxyadenosine + phosphate in the cytosol. 5-Nucleotidase (dAMP) (EC 3.1.3.5, 3.1.3.89), encoded by g.26854.CDS.2246.
- 2-deoxyadenosine + H2O + H+ -> Deoxyinosine + Ammonium in the cytosol. Deoxyadenosine Deaminase (EC 3.5.4.4), encoded by g.26854.CDS.3148 or g.26854.CDS.4479.
- AMP + H2O -> Adenosine + phosphate in the cytosol. 5-Nucleotidase (AMP) (EC 3.1.3.5), encoded by g.26854.CDS.2246.
- Adenosine + ATP -> ADP + AMP + H+ in the cytosol. Adenosine Kinase (EC 2.7.1.20, 2.7.1.74), encoded by ((g.26854.CDS.4470)) or ((g.26854.CDS.1506)).
- dGMP + H2O -> Deoxyguanosine + phosphate in the cytosol. 5-Nucleotidase (dGMP) (EC 3.1.3.5, 3.1.3.89), encoded by g.26854.CDS.2246.
- ADP + Reduced thioredoxin -> dADP + H2O + Oxidized thioredoxin in the cytosol. Ribonucleoside-Diphosphate Reductase (ADP) (EC 1.17.4.1), encoded by (g.26854.CDS.4954 or g.26854.CDS.3467) and (g.26854.CDS.3433) and (g.26854.CDS.3557).
- GDP + Reduced thioredoxin -> dGDP + H2O + Oxidized thioredoxin in the cytosol. Ribonucleoside-Diphosphate Reductase (GDP) (EC 1.17.4.1), encoded by (g.26854.CDS.3467 or g.26854.CDS.4954) and (g.26854.CDS.3557) and (g.26854.CDS.3433).
- Reduced thioredoxin + UDP -> dUDP + H2O + Oxidized thioredoxin in the cytosol. Ribonucleoside-Diphosphate Reductase (UDP) (EC 1.17.4.1), encoded by (g.26854.CDS.3467 or g.26854.CDS.4954) and (g.26854.CDS.3433) and (g.26854.CDS.3557).
- ATP + H+ + sulfate -> 5-adenylyl sulfate(2-) + Diphosphate in the cytosol. Sulfate Adenylyltransferase (EC 2.7.7.4), encoded by 525370.3.1009_9.peg or 525370.3.1010_10.peg or 525370.3.2542_9.peg or 525370.3.2543_10.peg or 525370.3.4517_9.peg or 525370.3.4518_10.peg.
- 5-adenylyl sulfate(2-) + ATP -> ADP + H+ + Phosphoadenosine phosphosulfate in the cytosol. Adenylyl-Sulfate Kinase (EC 2.7.1.25), encoded by 525370.3.1009_9.peg or 525370.3.2542_9.peg.
- dUMP + 5,10-Methylenetetrahydrofolate -> 7,8-Dihydrofolate + dTMP in the cytosol. Thymidylate Synthase (EC 2.1.1.45), encoded by 525370.3.3790_20.peg.
- ATP + dTMP -> ADP + dTDP in the cytosol. DTMP Kinase (EC 2.7.4.12, 2.7.4.13, 2.7.4.9), encoded by g.26854.CDS.4501 or g.26854.CDS.3807.
- AMP + dTTP <-> ADP + dTDP in the cytosol. adenylate kinase (dTTP), encoded by 525370.3.2881_17.peg.
- ATP + dTDP <-> ADP + dTTP in the cytosol. Nucleoside-Diphosphate Kinase (ATP:dTDP) (EC 2.7.4.6), encoded by g.26854.CDS.4785.
- ATP + UMP <-> ADP + UDP in the cytosol. UMP Kinase (EC 2.7.4.14, 2.7.4.22, 2.7.4.4), encoded by 525370.3.peg.919.
- Cytidine + ITP(3-) -> CMP + H+ + IDP(3-) in the cytosol. ITPcytidine 5-phosphotransferase (EC 2.7.4.14), encoded by g.26854.CDS.1678.
- ATP + IDP(3-) <-> ADP + ITP(3-) in the cytosol. Nucleoside-Diphosphate Kinase (ATP:IDP) (EC 2.7.4.6), encoded by g.26854.CDS.4785.

Subsystem: Nucleotide interconversion